29360.0 (lanl/friendlyNets): Reactions with no subsystem (part 2 of 2)
Organism: Cellulosilyticum lentocellum
261 reactions and 231 genes.

128. Lysophospholipase L2 (2-acylglycerophosphoglycerol, n-C14:0) (rxn08846_c0), EC 3.1.1.5
   2-Acyl-sn-glycero-3-phosphoglycerol tetradecanoyl + H2O ⇌ H+ + Glycerophosphoglycerol + Myristic acid  (cytosol)
   Genes: ADZ84064.1

129. Lysophospholipase L2 (2-acylglycerophosphoglycerol, n-C18:1) (rxn08851_c0), EC 3.1.1.5
   2-Acyl-sn-glycero-3-phosphoglycerol octadec-11-enoyl + H2O ⇌ H+ + Glycerophosphoglycerol + octadecenoate  (cytosol)
   Genes: ADZ84064.1

130. Lysophospholipase L1 (2-acylglycerophosphoglycerol, n-C12:0) (periplasm) (rxn08810_c0), EC 3.1.1.5
   1-Acyl-sn-glycero-3-phosphoglycerol dodecanoyl + H2O ⇌ H+ + ddca + Glycerophosphoglycerol  (cytosol)
   Genes: ADZ84064.1

131. Lysophospholipase L1 (2-acylglycerophosphoglycerol, n-C14:0) (periplasm) (rxn08811_c0), EC 3.1.1.5
   1-Acyl-sn-glycero-3-phosphoglycerol tetradecanoyl + H2O ⇌ H+ + Glycerophosphoglycerol + Myristic acid  (cytosol)
   Genes: ADZ84064.1

132. Lysophospholipase L1 (2-acylglycerophosphoglycerol, n-C18:1) (periplasm) (rxn08816_c0), EC 3.1.1.5
   1-Acyl-sn-glycero-3-phosphoglycerol octadec-11-enoyl + H2O ⇌ H+ + Glycerophosphoglycerol + octadecenoate  (cytosol)
   Genes: ADZ84064.1

133. Lysophospholipase L2 (2-acylglycerophosphoglycerol, n-C16:1) (rxn08849_c0), EC 3.1.1.5
   2-Acyl-sn-glycero-3-phosphoglycerol hexadec-9-enoyl + H2O ⇌ H+ + Glycerophosphoglycerol + hexadecenoate  (cytosol)
   Genes: ADZ84064.1

134. fatty-acid--CoA ligase (hexadecenoate), peroxisomal (rxn09450_c0)
   ATP + CoA + hexadecenoate → Hexadecenoyl-CoA + PPi + AMP  (cytosol)
   Genes: ADZ85334.1 or ADZ85560.1

135. Lysophospholipase L2 (2-acylglycerophosphoethanolamine, n-C16:1) (rxn08842_c0), EC 3.1.1.5
   2-Acyl-sn-glycero-3-phosphoethanolamine hexadec-9-enoyl + H2O ⇌ H+ + Glycerophosphoethanolamine + hexadecenoate  (cytosol)
   Genes: ADZ84064.1

136. Lysophospholipase L1 (2-acylglycerophosphoethanolamine, n-C14:1) (periplasm) (rxn08805_c0), EC 3.1.1.5
   1-Acyl-sn-glycero-3-phosphoethanolamine tetradec-7-enoyl + H2O ⇌ H+ + Glycerophosphoethanolamine + tetradecenoate  (cytosol)
   Genes: ADZ84064.1

137. fatty-acid--CoA ligase (octadecenoate) (rxn09448_c0)
   ATP + CoA + octadecenoate → Octadecenoyl-CoA + PPi + AMP  (cytosol)
   Genes: ADZ85334.1 or ADZ85560.1

138. CDP-diacylglycerol synthetase (n-C12:0) (rxn08306_c0), EC 2.7.7.41
   CTP + 1,2-didodecanoyl-sn-glycerol 3-phosphate → CDP-1,2-didodecanoylglycerol + PPi + H+  (cytosol)
   Genes: ADZ84128.1

139. CDP-diacylglycerol synthetase (n-C16:1) (rxn08310_c0), EC 2.7.7.41
   1,2-dihexadec-9-enoyl-sn-glycerol 3-phosphate + CTP → CDP-1,2-dihexadec-9-enoylglycerol + PPi + H+  (cytosol)
   Genes: ADZ84128.1

140. 1-octadecanoyl-sn-glycerol 3-phosphate O-acyltransferase (n-C18:0) (rxn08088_c0), EC 2.3.1.51
   2 H+ + Octadecanoyl-ACP + 1-octadecanoyl-sn-glycerol 3-phosphate → ACP + 1,2-dioctadecanoyl-sn-glycerol 3-phosphate  (cytosol)
   Genes: ADZ85323.1

141. Lactose galactohydrolase (rxn00816_c0), EC 3.2.1.108, 3.2.1.23
   LACT + H2O ⇌ Galactose + D-Glucose  (cytosol)
   Genes: ADZ82002.1 or ADZ82001.1 or ADZ83365.1 or ADZ85389.1 or ADZ85014.1 or ADZ82311.1 or ADZ82426.1

142. D-glucose aldose-ketose-isomerase (rxn00223_c0), EC 5.3.1.5
   D-Glucose ⇌ D-Fructose  (cytosol)
   Genes: ADZ81788.1

143. ATP:D-fructose 6-phosphotransferase (rxn00547_c0), EC 2.7.1.1, 2.7.1.4
   D-Fructose + ATP → ADP + H+ + D-fructose-6-phosphate  (cytosol)
   Genes: ADZ81966.1 or ADZ85046.1

144. D-mannose-6-phosphate aldose-ketose-isomerase (rxn00559_c0), EC 5.3.1.8
   D-mannose-6-phosphate ⇌ D-fructose-6-phosphate  (cytosol)
   Genes: ADZ85050.1

145. D-glucose-6-phosphate aldose-ketose-isomerase (rxn00558_c0), EC 5.3.1.9
   D-glucose-6-phosphate ⇌ D-fructose-6-phosphate  (cytosol)
   Genes: ADZ82792.1

146. Amylomaltase (maltohexaose) (rxn08129_c0), EC 2.4.1.25
   Maltose + Maltohexaose ⇌ Maltoheptaose + D-Glucose  (cytosol)
   Genes: ADZ85518.1

147. O3-acetyl-L-serine:thiosulfate 2-amino-2-carboxyethyltransferase (reducing, L-cysteine-forming) (rxn05733_c0), EC 2.5.1.47, 2.5.1.49
   H2S2O3 + O-Acetyl-L-serine + trdrd → Acetate + Sulfite + H+ + L-Cysteine + trdox  (cytosol)
   Genes: ADZ83410.1 or ADZ83232.1

148. NADH dehydrogenase (menaquinone-8 & 0 protons) (rxn08971_c0), EC 1.6.5.3
   Menaquinone 8 + NADH + H+ → Menaquinol 8 + NAD  (cytosol)
   Genes: ADZ84735.1

149. quinone reductase (rxn08976_c0), EC 1.6.5.2, 1.6.5.3
   2-Demethylmenaquinone 8 + NADH + H+ → 2-Demethylmenaquinol 8 + NAD  (cytosol)
   Genes: ADZ84735.1

150. Spermidine acetyltransferase (N8) (rxn09265_c0), EC 2.3.1.57
   Acetyl-CoA + Spermidine → N8-Acetylspermidine + CoA + H+  (cytosol)
   Genes: ADZ85481.1

151. 13-methyl-3-oxo-tetra-decanoyl-ACP:NADP+ oxidoreductase (rxn05401_c0), EC 1.1.1.0
   13-methyl-3-oxo-tetra-decanoyl-ACP + NADPH + H+ ⇌ 13-methyl-3-hydroxy-tetra-decanoyl-ACP + NADP  (cytosol)
   Genes: ADZ83928.1

152. 13-methyl-3-hydroxy-tetra-decanoyl-ACP hydro-lyase (rxn05402_c0), EC 4.2.1.0
   13-methyl-3-hydroxy-tetra-decanoyl-ACP ⇌ 13-methyl-trans-tetra-dec-2-enoyl-ACP + H2O  (cytosol)
   Genes: ADZ84744.1

153. 8-methyl-3-oxo-nonanoyl-ACP:NADP+ oxidoreductase (rxn05418_c0), EC 1.1.1.0
   8-methyl-3-oxo-nonanoyl-ACP + NADPH + H+ ⇌ 8-methyl-3-hydroxy-nonanoyl-ACP + NADP  (cytosol)
   Genes: ADZ83928.1

154. NAD kinase (dTTP) (rxn10060_c0), EC 2.7.1.23
   TTP + NAD → dTDP + NADP + H+  (cytosol)
   Genes: ADZ83476.1

155. palmitoyl-lipoteichoic acid synthesis (n=24), linked, N-acetylglucosamine substituted (rxn10307_c0), EC 2.7.8.-
   Palmitoyllipoteichoic acid (n=24), linked, unsubstituted + 24 UDP-N-acetylglucosamine ⇌ Palmitoyllipoteichoic acid (n=24), linked, N-acetyl-D-glucosamine + 24 UDP  (cytosol)
   Genes: ADZ85368.1

156. methionyl aminopeptidase (rxn12638_c0)
   gly-pro-L + H2O → Glycine + L-Proline  (cytosol)
   Genes: ADZ83285.1 or ADZ85208.1 or ADZ83457.1 or ADZ84736.1

157. FACOAL150(anteiso) (rxn05248_c0), EC 6.2.1.3
   fa4 + ATP + CoA → PPi + AMP + fa4coa  (cytosol)
   Genes: ADZ85334.1 or ADZ85560.1

158. lactate oxidation (rxn08792_c0), EC 1.1.2.3
   L-Lactate + Ubiquinone-8 → Ubiquinol-8 + Pyruvate  (cytosol)
   Genes: ADZ83414.1

159. anteisopentadecanoyl-lipoteichoic acid synthesis (n=24), linked, N-acetylglucosamine substituted (rxn10314_c0), EC 2.7.8.-
   Anteisopentadecanoyllipoteichoic acid (n=24), linked, unsubstituted + 24 UDP-N-acetylglucosamine ⇌ Anteisopentadecanoyllipoteichoic acid (n=24), linked, N-acetyl-D-glucosamine + 24 UDP  (cytosol)
   Genes: ADZ85368.1

160. 4-methyl-3-oxo-pentanoyl-ACP:NADP+ oxidoreductase (rxn05410_c0), EC 1.1.1.0
   4-methyl-3-oxo-pentanoyl-ACP + NADPH + H+ ⇌ 4-methyl-3-hydroxy-pentanoyl-ACP + NADP  (cytosol)
   Genes: ADZ83928.1

161. 10-methyl-3-oxo-undecanoyl-ACP:NADP+ oxidoreductase (rxn05422_c0), EC 1.1.1.0
   10-methyl-3-oxo-undecanoyl-ACP + NADPH + H+ ⇌ 10-methyl-3-hydroxy-undecanoyl-ACP + NADP  (cytosol)
   Genes: ADZ83928.1

162. 5-methyl-3-oxo-hexanoyl-ACP:NADP+ oxidoreductase (rxn05385_c0), EC 1.1.1.0
   5-methyl-3-oxo-hexanoyl-ACP + NADPH + H+ ⇌ 5-methyl-3-hydroxy-hexanoyl-ACP + NADP  (cytosol)
   Genes: ADZ83928.1

163. Undecaprenyl-diphospho-N-acetylmuramoyl-(N-acetylglucosamine)- (rxn03406_c0), EC 6.3.1.2
   Undecaprenyl-diphospho-N-acetylmuramoyl-(N-acetylglucosamine)-L-alanyl-D-glutamyl-L-lysyl-D-alanyl-D-alanine + ATP + NH3 → Undecaprenyl-diphospho-N-acetylmuramoyl-(N-acetylglucosamine)-L-alanyl-D-glutaminyl-L-lysyl-D-alanyl-D-alanine + ADP + Phosphate + H+  (cytosol)
   Genes: ADZ85917.1

164. guanylate kinase (GMP:dATP) (rxn09562_c0)
   H+ + dATP + GMP ⇌ GDP + dADP  (cytosol)
   Genes: ADZ83493.1

165. RNA transcription (rxn13784_c0)
   → RNA transcription  (cytosol)
   Genes: (ADZ85239.1 or ADZ85240.1) and ADZ85943.1 and ADZ84018.1 and (ADZ84061.1 or ADZ82610.1) and ADZ85455.1 and ADZ85201.1 and (ADZ85239.1 or ADZ85240.1) and ADZ84123.1 and ADZ85456.1

166. murein D,D-carboxypeptidase (murein5p4p) (periplasm) (rxn08893_c0), EC 3.4.16.4
   two linked disacharide pentapeptide and tetrapeptide murein units (uncrosslinked, middle of chain) + H2O ⇌ D-Alanine + two linked disacharide tetrapeptide murein units (uncrosslinked, middle of chain)  (cytosol)
   Genes: ADZ85600.1 or ADZ82588.1 or ADZ83829.1 or ADZ82067.1 or ADZ83238.1 or ADZ83984.1 or ADZ83879.1 or ADZ83981.1

167. UDP-N-acetylmuramoyl-L-alanyl-D-gamma-glutamyl-meso-2,6-diaminopimelate-D-alanine L,D-carboxypeptidase (rxn09359_c0)
   UDP-N-acetylmuramoyl-L-alanyl-D-gamma-glutamyl-meso-2,6-diaminopimelate-D-alanine + H2O ⇌ UDP-N-acetylmuramoyl-L-alanyl-D-gamma-glutamyl-meso-2-6-diaminopimelate + D-Alanine  (cytosol)
   Genes: ADZ82387.1 or ADZ84787.1

168. murein D,D-carboxypeptidase (murein5px4p) (periplasm) (rxn08890_c0), EC 3.4.16.4
   two disacharide linked murein units, pentapeptide crosslinked tetrapeptide (A2pm->D-ala) (middle of chain) + H2O ⇌ D-Alanine + two disacharide linked murein units, tetrapeptide corsslinked tetrapeptide (A2pm->D-ala) (middle of chain)  (cytosol)
   Genes: ADZ85600.1 or ADZ82588.1 or ADZ83829.1 or ADZ82067.1 or ADZ83238.1 or ADZ83984.1 or ADZ83879.1 or ADZ83981.1

169. D-alanine-poly(phosphoribitol) ligase (rxn10191_c0), EC 6.1.1.13
   45 ATP + 45 D-Alanine + Prenol-45n teichoic acid → Prenol-45n teichoic acid-alanine substituted + 45 PPi + 45 AMP + 90 H+  (cytosol)

170. stearoyl-lipoteichoic acid synthesis (n=24), unlinked, D-alanine substituted (rxn10318_c0)
   24 ATP + 24 D-Alanine + Stearoyllipoteichoic acid (n=24), linked, unsubstituted → 24 PPi + 24 AMP + 48 H+ + Stearoyllipoteichoic acid (n=24), linked, D-alanine substituted  (cytosol)

171. murein D,D-endopeptidase (murein4px4p) (periplasm) (rxn08895_c0)
   two disacharide linked murein units, tetrapeptide corsslinked tetrapeptide (A2pm->D-ala) (middle of chain) + H2O ⇌ two linked disacharide tetrapeptide murein units (uncrosslinked, middle of chain)  (cytosol)
   Genes: ADZ85600.1 or ADZ82588.1 or ADZ83829.1 or ADZ82067.1 or ADZ83238.1 or ADZ83984.1 or ADZ83879.1 or ADZ83981.1

172. 3-hydroxyacyl-[acyl-carrier-protein] dehydratase (n-C18:1) (rxn07980_c0), EC 4.2.1.61
   (R)-3-hydroxy-cis-vacc-11-enoyl-[acyl-carrier protein] ⇌ trans-3-cis-11-vacceoyl-[acyl-carrier protein] + H2O  (cytosol)
   Genes: ADZ84744.1

173. 7-methyl-3-oxo-octanoyl-ACP:NADP+ oxidoreductase (rxn05389_c0), EC 1.1.1.0
   7-methyl-3-oxo-octanoyl-ACP + NADPH + H+ ⇌ NADP + 7-methyl-3-hydroxy-octanoyl-ACP  (cytosol)
   Genes: ADZ83928.1

174. 7-methyl-3-hydroxy-octanoyl-ACP hydro-lyase (rxn05390_c0), EC 4.2.1.0
   7-methyl-3-hydroxy-octanoyl-ACP ⇌ 7-methyl-trans-oct-2-enoyl-ACP + H2O  (cytosol)
   Genes: ADZ84744.1

175. aldehyde dehydrogenase (aminoacetaldehyde, NAD) (rxn05735_c0)
   Aminoacetaldehyde + H2O + NAD → NADH + Glycine + 2 H+  (cytosol)
   Genes: ADZ83712.1 or ADZ83889.1

176. Acetyl-CoA:maltose O-acetyltransferase (rxn01133_c0), EC 2.3.1.79
   Acetyl-CoA + Maltose → Acetyl-maltose + CoA  (cytosol)
   Genes: ADZ85892.1

177. aminopeptidase (rxn12643_c0), EC 3.4.13.18
   Ala-Leu + H2O → L-Alanine + L-Leucine  (cytosol)
   Genes: ADZ83285.1 or ADZ85208.1 or ADZ83457.1 or ADZ84736.1

178. FACOAL170(anteiso) (rxn05251_c0), EC 6.2.1.3
   fa12 + ATP + CoA → fa12coa + PPi + AMP  (cytosol)
   Genes: ADZ85334.1 or ADZ85560.1

179. Protein biosynthesis (rxn13782_c0)
   → Protein biosynthesis  (cytosol)
   Genes: (ADZ82877.1 and ADZ85064.1 and ADZ82363.1 and ADZ82803.1 and ADZ83074.1 and ADZ85242.1 and ADZ85227.1 and ADZ83823.1 and ADZ85212.1 and ADZ85214.1 and ADZ84133.1 and ADZ83881.1 and ADZ85217.1 and ADZ84642.1 and (ADZ81889.1 or ADZ84645.1) and ADZ85204.1 and ADZ85194.1 and (ADZ82878.1 or ADZ85911.1) and ADZ85223.1 and ADZ84021.1 and ADZ84643.1 and ADZ85226.1 and ADZ85231.1 and ADZ85913.1 and ADZ85195.1 and ADZ85230.1 and ADZ83647.1 and ADZ83786.1 and ADZ85935.1 and ADZ85220.1 and ADZ85912.1 and ADZ85944.1 and ADZ82806.1 and ADZ84688.1 and ADZ85228.1 and ADZ85218.1 and ADZ85330.1 and ADZ85211.1 and ADZ84009.1 and ADZ85229.1 and ADZ83042.1 and (ADZ83880.1 or ADZ82740.1) and ADZ85224.1 and ADZ83497.1 and ADZ83836.1 and ADZ85221.1 and ADZ84013.1 and ADZ85247.1 and ADZ85215.1 and ADZ84282.1 and ADZ85216.1 and ADZ82801.1 and ADZ85205.1 and ADZ85234.1 and ADZ84299.1 and ADZ84116.1 and ADZ85213.1 and ADZ85200.1 and ADZ85202.1 and ADZ83127.1 and ADZ83352.1 and ADZ83506.1 and ADZ85235.1 and ADZ84300.1 and ADZ85203.1 and ADZ85225.1 and ADZ82582.1 and ADZ85222.1 and ADZ83821.1 and ADZ85219.1) or ADZ85241.1 or ADZ85614.1 or ADZ85236.1 or ADZ85074.1 or ADZ85248.1

180. 14-methyl-3-oxo-pentadecanoyl-ACP:NADP+ oxidoreductase (rxn05430_c0), EC 1.1.1.0
   14-methyl-3-oxo-pentadecanoyl-ACP + NADPH + H+ ⇌ 14-methyl-3-hydroxy-pentadecanoyl-ACP + NADP  (cytosol)
   Genes: ADZ83928.1

181. 6-methyl-3-oxo-octanoyl-ACP:NADP+ oxidoreductase (rxn05364_c0), EC 1.1.1.0
   6-methyl-3-oxo-octanoyl-ACP + NADPH + H+ ⇌ NADP + 6-methyl-3-hydroxy-octanoyl-ACP  (cytosol)
   Genes: ADZ83928.1

182. 6-methyl-3-hydroxy-octanoyl-ACP hydro-lyase (rxn05365_c0), EC 4.2.1.0
   6-methyl-3-hydroxy-octanoyl-ACP ⇌ 6-methyl-trans-oct-2-enoyl-ACP + H2O  (cytosol)
   Genes: ADZ84744.1

183. N-Acetyl-D-glucosamine(anhydrous)N-Acetylmuramyl-tripeptide amidase (rxn08073_c0)
   N-Acetyl-D-glucosamine(anhydrous)N-Acetylmuramyl-tripeptide + H2O ⇌ L-alanine-D-glutamate-meso-2,6-diaminoheptanedioate + N-Acetyl-D-glucosamine(anhydrous)N-Acetylmuramic acid  (cytosol)
   Genes: ADZ82493.1 or ADZ85413.1 or ADZ83121.1 or ADZ82821.1 or ADZ83309.1 or ADZ85408.1 or ADZ84896.1 or ADZ85429.1 or ADZ85431.1 or ADZ83333.1 or ADZ85418.1

184. anhydrous-N-Acetylmuramyl-tripeptide amidase (rxn08123_c0)
   1,6-anhydrous-N-Acetylmuramyl-tripeptide + H2O ⇌ 1,6-anhydrous-N-Acetylmuramate + L-alanine-D-glutamate-meso-2,6-diaminoheptanedioate  (cytosol)
   Genes: ADZ82493.1 or ADZ85413.1 or ADZ83121.1 or ADZ82821.1 or ADZ83309.1 or ADZ85408.1 or ADZ84896.1 or ADZ85429.1 or ADZ85431.1 or ADZ83333.1 or ADZ85418.1

185. anhydrous-N-Acetylmuramyl-tetrapeptide amidase (rxn08124_c0)
   1,6-anhydrous-N-Acetylmuramyl-tetrapeptide + H2O ⇌ L-alanine-D-glutamate-meso-2,6-diaminoheptanedioate-D-alanine + 1,6-anhydrous-N-Acetylmuramate  (cytosol)
   Genes: ADZ82493.1 or ADZ85413.1 or ADZ83121.1 or ADZ82821.1 or ADZ83309.1 or ADZ85408.1 or ADZ84896.1 or ADZ85429.1 or ADZ85431.1 or ADZ83333.1 or ADZ85418.1

186. N-Acetyl-D-glucosamine(anhydrous)N-Acetylmuramyl-tetrapeptide amidase (rxn08076_c0)
   N-Acetyl-D-glucosamine(anhydrous)N-Acetylmuramyl-tetrapeptide + H2O ⇌ L-alanine-D-glutamate-meso-2,6-diaminoheptanedioate-D-alanine + N-Acetyl-D-glucosamine(anhydrous)N-Acetylmuramic acid  (cytosol)
   Genes: ADZ82493.1 or ADZ85413.1 or ADZ83121.1 or ADZ82821.1 or ADZ83309.1 or ADZ85408.1 or ADZ84896.1 or ADZ85429.1 or ADZ85431.1 or ADZ83333.1 or ADZ85418.1

187. 12-methyl-3-oxo-tetra-decanoyl-ACP:NADP+ oxidoreductase (rxn05376_c0), EC 1.1.1.0
   12-methyl-3-oxo-tetra-decanoyl-ACP + NADPH + H+ ⇌ NADP + 12-methyl-3-hydroxy-tetra-decanoyl-ACP  (cytosol)
   Genes: ADZ83928.1

188. 12-methyl-3-hydroxy-tetra-decanoyl-ACP hydro-lyase (rxn05377_c0), EC 4.2.1.0
   12-methyl-3-hydroxy-tetra-decanoyl-ACP ⇌ 12-methyl-trans-tetra-dec-2-enoyl-ACP + H2O  (cytosol)
   Genes: ADZ84744.1

189. Lysophospholipase L2 (2-acylglycerophosphoglycerol, n-C14:1) (rxn08847_c0), EC 3.1.1.5
   2-Acyl-sn-glycero-3-phosphoglycerol tetradec-7-enoyl + H2O → H+ + Glycerophosphoglycerol + tetradecenoate  (cytosol)
   Genes: ADZ84064.1

190. iron (III) dicitrate transport via ABC system (rxn05557_c0)
   2 Citrate [extracellular space] + fe3 [extracellular space] + H2O [cytosol] + ATP [cytosol] → 2 Citrate [cytosol] + fe3 [cytosol] + ADP [cytosol] + Phosphate [cytosol] + H+ [cytosol]
   Genes: ADZ82119.1

191. 14-methyl-3-oxo-hexa-decanoyl-ACP:NADP+ oxidoreductase (rxn05380_c0), EC 1.1.1.0
   14-methyl-3-oxo-hexa-decanoyl-ACP + NADPH + H+ ⇌ 14-methyl-3-hydroxy-hexa-decanoyl-ACP + NADP  (cytosol)
   Genes: ADZ83928.1

192. NADH:hydrogen-peroxide oxidoreductase (rxn00066_c0), EC 1.11.1.1
   NADH + H2O2 + H+ → 2 H2O + NAD  (cytosol)
   Genes: ADZ85705.1 or ADZ85704.1

193. 1-Deoxy-D-xylulose kinase (rxn08380_c0), EC 2.7.1.-
   1-Deoxy-D-xylulose + ATP → ADP + H+ + 1-deoxy-D-xylulose5-phosphate  (cytosol)
   Genes: ADZ81787.1

194. 11-methyl-3-oxo-dodecanoyl-ACP:NADP+ oxidoreductase (rxn05397_c0), EC 1.1.1.0
   11-methyl-3-oxo-dodecanoyl-ACP + NADPH + H+ ⇌ 11-methyl-3-hydroxy-dodecanoyl-ACP + NADP  (cytosol)
   Genes: ADZ83928.1

195. 15-methyl-3-oxo-hexa-decanoyl-ACP:NADP+ oxidoreductase (rxn05405_c0), EC 1.1.1.0
   15-methyl-3-oxo-hexa-decanoyl-ACP + NADPH + H+ ⇌ 15-methyl-3-hydroxy-hexa-decanoyl-ACP + NADP  (cytosol)
   Genes: ADZ83928.1

196. Arbutin 6-phosphate glucohydrolase (rxn08025_c0), EC 3.2.1.86
   H2O + Arbutin-6P ⇌ D-glucose-6-phosphate + Quinol  (cytosol)
   Genes: ADZ84845.1 or ADZ85601.1

197. 6-phospho-beta-glucosidase (rxn09992_c0)
   H2O + Salicin-6P → D-glucose-6-phosphate + Saligenin  (cytosol)
   Genes: ADZ84845.1 or ADZ85601.1

198. 3-hydroxyacyl-[acyl-carrier-protein] dehydratase (n-C18:0) (rxn07979_c0), EC 4.2.1.61
   R-3-Hydroxyoctadecanoyl-acyl-carrierprotein- ⇌ trans-octadec-2-enoyl-[acyl-carrier protein] + H2O  (cytosol)
   Genes: ADZ84744.1

199. 3-Oxooctodecanoyl-ACP:malonyl-[acyl-carrier-protein] C-acyltransferase (decarboxylating) (rxn05460_c0), EC 2.3.1.0
   hexadecanoyl-acp + Malonyl-acyl-carrierprotein- → CO2 + ACP + 3-Oxooctodecanoyl-ACP  (cytosol)
   Genes: ADZ84746.1

200. 3-Hydroxyoctodecanoyl-ACP:NADP+ oxidoreductase (rxn05461_c0), EC 1.1.1.0
   3-Oxooctodecanoyl-ACP + NADPH + H+ ⇌ 3-Hydroxyoctodecanoyl-ACP + NADP  (cytosol)
   Genes: ADZ84747.1 or ADZ83928.1

201. trans-Octodec-2-enoyl-ACP hydro-lyase (rxn05462_c0), EC 4.2.1.0
   3-Hydroxyoctodecanoyl-ACP ⇌ trans-Octodec-2-enoyl-ACP + H2O  (cytosol)
   Genes: ADZ84744.1

202. isopentadecanoyl-lipoteichoic acid synthesis (n=24), linked, N-acetylglucosamine substituted (rxn10313_c0), EC 2.7.8.-
   Isopentadecanoyllipoteichoic acid (n=24), linked, unsubstituted + 24 UDP-N-acetylglucosamine ⇌ Isopentadecanoyllipoteichoic acid (n=24), linked, N-acetyl-D-glucosamine + 24 UDP  (cytosol)
   Genes: ADZ85368.1

203. L-Lactate dehydrogenase (menaquinone) (rxn08793_c0), EC 1.1.2.3
   L-Lactate + Menaquinone 8 → Pyruvate + Menaquinol 8  (cytosol)
   Genes: ADZ83414.1

204. 9-methyl-3-oxo-decanoyl-ACP:NADP+ oxidoreductase (rxn05393_c0), EC 1.1.1.0
   9-methyl-3-oxo-decanoyl-ACP + NADPH + H+ ⇌ 9-methyl-3-hydroxy-decanoyl-ACP + NADP  (cytosol)
   Genes: ADZ83928.1

205. 9-methyl-3-hydroxy-decanoyl-ACP hydro-lyase (rxn05394_c0), EC 4.2.1.0
   9-methyl-3-hydroxy-decanoyl-ACP ⇌ 9-methyl-trans-dec-2-enoyl-ACP + H2O  (cytosol)
   Genes: ADZ84744.1

206. Lysophospholipase L2 (2-acylglycerophosphoethanolamine, n-C14:1) (rxn08840_c0), EC 3.1.1.5
   2-Acyl-sn-glycero-3-phosphoethanolamine tetradec-7-enoyl + H2O → H+ + Glycerophosphoethanolamine + tetradecenoate  (cytosol)
   Genes: ADZ84064.1

207. FACOAL140(ISO) (rxn05247_c0), EC 6.2.1.3
   fa1 + ATP + CoA → PPi + AMP + fa1coa  (cytosol)
   Genes: ADZ85334.1 or ADZ85560.1

208. Glycolate oxidase (rxn08655_c0)
   Glycolate + Ubiquinone-8 ⇌ Glyoxalate + Ubiquinol-8  (cytosol)
   Genes: ADZ85837.1

209. aldehyde dehydrogenase (glyoxylate, NAD) (rxn05734_c0)
   Glyoxalate + H2O + NAD ⇌ Oxalate + NADH + 2 H+  (cytosol)
   Genes: ADZ83712.1 or ADZ83889.1

210. RXN-13329 (rxn23589_c0)
   NH3 + Glyoxalate → Iminoglycine + H2O  (cytosol)

211. PPTT (rxn03892_c0), EC 2.5.1.-, 2.5.1.33
   Isopentenyldiphosphate + pendp → PPi + H+ + all-trans-Hexaprenyl diphosphate  (cytosol)
   Genes: ADZ82629.1 or ADZ82630.1

212. trans-hexaprenyltranstransferase (rxn03891_c0), EC 2.5.1.-, 2.5.1.30
   Isopentenyldiphosphate + all-trans-Hexaprenyl diphosphate → all-trans-Heptaprenyl diphosphate + PPi + H+  (cytosol)
   Genes: ADZ82629.1 and ADZ82630.1

213. rxn12008 (rxn12008_c0), EC 2.5.1.-
   Isopentenyldiphosphate + all-trans-Heptaprenyl diphosphate → Farnesylfarnesylgeraniol + PPi + H+  (cytosol)

214. Glycerone phosphate phosphohydrolase (alkaline optimum) (rxn00743_c0), EC 3.1.3.1, 3.1.3.2
   H2O + Glycerone-phosphate → Phosphate + Glycerone  (cytosol)
   Genes: ADZ85545.1

215. FACOAL170(ISO) (rxn05252_c0), EC 6.2.1.3
   fa11 + ATP + CoA → PPi + AMP + fa11coa  (cytosol)
   Genes: ADZ85334.1 or ADZ85560.1

216. Lysophospholipase L1 (2-acylglycerophosphoethanolamine, n-C18:0) (periplasm) (rxn08808_c0), EC 3.1.1.5
   H2O + H+ + L-2-Lysophosphatidylethanolamine → Glycerophosphoethanolamine + ocdca  (cytosol)
   Genes: ADZ84064.1

217. FACOAL150(ISO) (rxn05249_c0), EC 6.2.1.3
   fa3 + ATP + CoA → PPi + AMP + fa3coa  (cytosol)
   Genes: ADZ85334.1 or ADZ85560.1

218. Glycolate oxidase (rxn08656_c0)
   Glycolate + Menaquinone 8 → Glyoxalate + Menaquinol 8  (cytosol)
   Genes: ADZ85837.1

219. isohexadecanoyl-lipoteichoic acid synthesis (n=24), linked, N-acetylglucosamine substituted (rxn10315_c0), EC 2.7.8.-
   Isohexadecanoyllipoteichoic acid (n=24), linked, unsubstituted + 24 UDP-N-acetylglucosamine ⇌ Isohexadecanoyllipoteichoic acid (n=24), linked, N-acetyl-D-glucosamine + 24 UDP  (cytosol)
   Genes: ADZ85368.1

220. Lysophospholipase L2 (2-acylglycerophosphotidate, n-C14:1) (rxn08819_c0), EC 3.1.1.5
   2-tetradec-7-enoyl-sn-glycerol 3-phosphate + H2O → 2 H+ + Glycerol-3-phosphate + tetradecenoate  (cytosol)
   Genes: ADZ84064.1

221. murein D,D-endopeptidase (murein4px4px4p) (periplasm) (rxn08898_c0)
   three disacharide linked murein units (tetrapeptide crosslinked tetrapeptide (A2pm->D-ala) & tetrapeptide corsslinked tetrapeptide (A2pm->D-ala)) (middle of chain) + H2O ⇌ three disacharide linked murein units (tetrapeptide crosslinked tetrapeptide (A2pm->D-ala), one uncrosslinked tetrapaptide) (middle of chain)  (cytosol)
   Genes: ADZ85600.1 or ADZ82588.1 or ADZ83829.1 or ADZ82067.1 or ADZ83238.1 or ADZ83984.1 or ADZ83879.1 or ADZ83981.1

222. 6-methyl-3-oxo-heptanoyl-ACP:NADP+ oxidoreductase (rxn05414_c0), EC 1.1.1.0
   6-methyl-3-oxo-heptanoyl-ACP + NADPH + H+ ⇌ 6-methyl-3-hydroxy-heptanoyl-ACP + NADP  (cytosol)
   Genes: ADZ83928.1

223. 6-phospho-beta-D-glucosyl-(1->4)-D-glucose 6-phosphoglucohydrolase (rxn00608_c0), EC 3.2.1.86
   cellobiose 6-phoshate + H2O → D-Glucose + D-glucose-6-phosphate  (cytosol)
   Genes: ADZ84845.1 or ADZ85601.1

224. Undecaprenyl-diphospho-N-acetylmuramoyl-(N-acetylglucosamine)- (rxn03409_c0), EC 6.3.1.2
   ATP + NH3 + Undecaprenyl-diphospho-N-acetylmuramoyl--N-acetylglucosamine-L-ala-D-glu-meso-2-6-diaminopimeloyl-D-ala-D-ala → Undecaprenyl-diphospho-N-acetylmuramoyl-(N-acetylglucosamine)-L-alanyl-D-glutaminyl-meso-2,6-diaminopimeloyl-D-alanyl-D-alanine + ADP + Phosphate + H+  (cytosol)
   Genes: ADZ85917.1

225. Maltodextrin phosphorylase (maltohexaose) (rxn08942_c0)
   Phosphate + Maltohexaose ⇌ Glucose-1-phosphate + Maltopentaose  (cytosol)
   Genes: ADZ85517.1 or ADZ85362.1

226. Maltodextrin phosphorylase (maltopentaose) (rxn08941_c0)
   Maltopentaose + Phosphate ⇌ Glucose-1-phosphate + Maltotetraose  (cytosol)
   Genes: ADZ85517.1 or ADZ85362.1

227. 1,4-alpha-glucan-branching enzyme (rxn05740_c0)
   Phosphate + Glycogen ⇌ Glucose-1-phosphate + glycogen(n-1)  (cytosol)
   Genes: ADZ85517.1 or ADZ85362.1

228. glycogen synthase (ADPGlc) (rxn08615_c0), EC 2.4.1.21
   glycogen(n-1) + ADPglucose ⇌ Glycogen + ADP  (cytosol)
   Genes: ADZ82797.1 or ADZ84828.1

229. 3-hydroxyacyl-[acyl-carrier-protein] dehydratase (n-C14:1) (rxn07977_c0), EC 4.2.1.61
   (R)-3-hydroxy-cis-myristol-7-eoyl-[acyl-carrier protein] ⇌ trans-3-cis-7-myristoleoyl-[acyl-carrier protein] + H2O  (cytosol)
   Genes: ADZ84744.1

230. 8-methyl-3-oxo-decanoyl-ACP:NADP+ oxidoreductase (rxn05368_c0), EC 1.1.1.0
   8-methyl-3-oxo-decanoyl-ACP + NADPH + H+ ⇌ 8-methyl-3-hydroxy-decanoyl-ACP + NADP  (cytosol)
   Genes: ADZ83928.1

231. 4-methyl-3-oxo-hexanoyl-ACP:NADP+ oxidoreductase (rxn05360_c0), EC 1.1.1.0
   4-methyl-3-oxo-hexanoyl-ACP + NADPH + H+ ⇌ 4-methyl-3-hydroxy-hexanoyl-ACP + NADP  (cytosol)
   Genes: ADZ83928.1

232. hydrogen peroxide reductase (thioredoxin) (rxn09296_c0), EC 1.11.1.-
   H2O2 + trdrd → 2 H2O + trdox  (cytosol)
   Genes: ADZ84801.1 or ADZ83007.1

233. myristoyl-lipoteichoic acid synthesis (n=24), linked, N-acetylglucosamine substituted (rxn10308_c0), EC 2.7.8.-
   Myristoyllipoteichoic acid (n=24), linked, unsubstituted + 24 UDP-N-acetylglucosamine ⇌ Myristoyllipoteichoic acid (n=24), linked, N-acetyl-D-glucosamine + 24 UDP  (cytosol)
   Genes: ADZ85368.1

234. 4-amino-2-methyl-5-phosphomethylpyrimidine synthetase (rxn08131_c0)
   H2O + NAD + AIR ⇌ NADH + 2 Formate + 4 H+ + 4-Amino-5-phosphomethyl-2-methylpyrimidine  (cytosol)
   Genes: ADZ82887.1

235. 10-methyl-3-oxo-dodecanoyl-ACP:NADP+ oxidoreductase (rxn05372_c0), EC 1.1.1.0
   10-methyl-3-oxo-dodecanoyl-ACP + NADPH + H+ ⇌ 10-methyl-3-hydroxy-dodecanoyl-ACP + NADP  (cytosol)
   Genes: ADZ83928.1

236. 12-methyl-3-oxo-tridecanoyl-ACP:NADP+ oxidoreductase (rxn05426_c0), EC 1.1.1.0
   12-methyl-3-oxo-tridecanoyl-ACP + NADPH + H+ ⇌ 12-methyl-3-hydroxy-tridecanoyl-ACP + NADP  (cytosol)
   Genes: ADZ83928.1

237. Glycolate oxidase (rxn08657_c0)
   Glycolate + 2-Demethylmenaquinone 8 → Glyoxalate + 2-Demethylmenaquinol 8  (cytosol)
   Genes: ADZ85837.1

238. isotetradecanoyl-lipoteichoic acid synthesis (n=24), linked, N-acetylglucosamine substituted (rxn10312_c0), EC 2.7.8.-
   Isotetradecanoyllipoteichoic acid (n=24), linked, unsubstituted + 24 UDP-N-acetylglucosamine ⇌ Isotetradecanoyllipoteichoic acid (n=24), linked, N-acetyl-D-glucosamine + 24 UDP  (cytosol)
   Genes: ADZ85368.1

239. Nucleoside triphosphate pyrophosphorylase (dttp) (rxn09014_c0), EC 3.6.1.-
   H2O + TTP → PPi + 2 H+ + dTMP  (cytosol)
   Genes: ADZ82837.1

240. (S)-2-Aceto-2-hydroxybutanoate pyruvate-lyase (carboxylating) (rxn03194_c0), EC 2.2.1.6
   2-Oxobutyrate + 2-Hydroxyethyl-ThPP ⇌ TPP + 2-Aceto-2-hydroxybutanoate  (cytosol)
   Genes: ADZ84556.1 and (ADZ84472.1 or ADZ84546.1 or ADZ84557.1)

241. rxn42230_c0, EC 2.5.1.17
   Reduced-Flavoproteins + 2 Cbi(II) + 2 ATP ⇌ Oxidized-Flavoproteins + 3 H+ + 2 Triphosphate + 2 Adenosyl cobinamide  (cytosol)
   Genes: ADZ85762.1 or ADZ84654.1 or ADZ85762.1

242. adenylate kinase (Inorganic triphosphate) (rxn10052_c0)
   AMP + Triphosphate ⇌ ADP + PPi  (cytosol)
   Genes: ADZ85209.1

243. rxn04132 (rxn04132_c0)
   5-Hydroxyisourate + H2O → CO2 + H+ + (R)-Allantoin  (cytosol)

244. rxn04133 (rxn04133_c0)
   H2O + 5-Hydroxyisourate → Allantoin + CO2 + H+  (cytosol)

245. enterobactin Fe(III) binding (spontaneous) (rxn08502_e0)
   Enterobactin + fe3 → Fe-enterochlin  (extracellular space)

246. O-Succinylbenzoyl-CoA 1,4-dihydroxy-2-naphthoate-lyase (rxn02898_c0), EC 4.1.3.36
   Succinylbenzoyl-CoA → CoA + 1-4-Dihydroxy-2-naphthoate  (cytosol)

247. TECA4S (rxn10197_c0)
   30 UDP-N-acetyl-D-galactosamine + H2O + 30 UDP-glucose → 30 UDP + 30 H+ + 30 UMP + tcam  (cytosol)

248. stearoyl-UDP-glucosyltransferase (monoglucosyl) (rxn10282_c0)
   1,2-Diacyl-sn-glycerol dioctadecanoyl + UDP-glucose → Monoglucosyl-1,2 distearoylglycerol + UDP  (cytosol)

249. stearoyl-UDP-glucosyltransferase (diglucosyl) (rxn10273_c0)
   UDP-glucose + Monoglucosyl-1,2 distearoylglycerol → UDP + Diglucosyl-1,2 distearoylglycerol  (cytosol)

250. stearoyl-lipoteichoic acid synthesis (n=24), linked, unsubstituted (rxn10291_c0), EC 2.7.8.12
   24 CDPglycerol + Diglucosyl-1,2 distearoylglycerol → 24 CMP + 24 H+ + Stearoyllipoteichoic acid (n=24), linked, unsubstituted  (cytosol)

251. stearoyl-lipoteichoic acid synthesis (n=24), linked, N-acetylglucosamine substituted (rxn10309_c0), EC 2.7.8.-
   Stearoyllipoteichoic acid (n=24), linked, unsubstituted + 24 UDP-N-acetylglucosamine ⇌ Stearoyllipoteichoic acid (n=24), linked, N-acetyl-D-glucosamine + 24 UDP  (cytosol)
   Genes: ADZ85368.1

252. stearoyl-lipoteichoic acid synthesis (n=24), linked, glucose substituted (rxn10300_c0), EC 2.4.1.52
   24 UDP-glucose + Stearoyllipoteichoic acid (n=24), linked, unsubstituted → 24 UDP + Stearoyllipoteichoic acid (n=24), linked, glucose substituted  (cytosol)

253. diacylglycerol kinase (n-C18:0) (rxn08299_c0), EC 2.7.1.107
   ATP + 1,2-Diacyl-sn-glycerol dioctadecanoyl → ADP + 1,2-dioctadecanoyl-sn-glycerol 3-phosphate  (cytosol)

254. Adenosine 3',5'-bisphosphate 3'-phosphohydrolase (rxn00137_c0), EC 3.1.3.7
   H2O + Adenosine 3-5-bisphosphate → Phosphate + AMP  (cytosol)

255. CDP-glycerol:poly(glycerophosphate) glycerophosphotransferase (rxn10192_c0), EC 2.7.8.12
   45 CDPglycerol + N-Acetyl-beta-D-mannosaminyl-1,4-N-acetyl-D- glucosaminyldiphosphoundecaprenol → 45 CMP + 45 H+ + Prenol-45n teichoic acid  (cytosol)

256. Poly(glycerol-phosphate) alpha-glucosyltransferase (rxn10193_c0), EC 2.4.1.52
   Prenol-45n teichoic acid + 45 UDP-glucose → 45 UDP + Prenol-45n teichoic acid-glucose substituted  (cytosol)

257. CYSTATHIONASE-RXN (rxn19346_c0)
   H2O + (2R)-2-azaniumyl-4-{[(2R)-2-azaniumyl-2-carboxylatoethyl]sulfanyl}butanoate → L-Cysteine + L-Homoserine  (cytosol)

258. 4-amino-2-methyl-5-phosphomethylpyrimidine synthetase (rxn10095_c0)
   H2O + AIR → 2 Formate + 4 H+ + 4-Amino-5-phosphomethyl-2-methylpyrimidine  (cytosol)

259. RXN-7678 (rxn30917_c0)
   Chlorophyll b + NADP → 7(1)-Hydroxychlorophyll a + NADPH + O2  (cytosol)

260. biotin-carboxyl-carrier-protein:carbon-dioxide ligase (ADP-forming) (rxn06672_c0), EC 6.3.4.14
   H2CO3 + Holo-[carboxylase] + ATP → Carboxybiotin-carboxyl-carrier protein + ADP + Phosphate + H+  (cytosol)
   Genes: ADZ84745.1 and ADZ85071.1 and ADZ84743.1

261. Acetyl-CoA:carbon-dioxide ligase (ADP-forming) (rxn06673_c0), EC 6.4.1.2
   Acetyl-CoA + Carboxybiotin-carboxyl-carrier protein → Malonyl-CoA + Holo-[carboxylase]  (cytosol)
   Genes: (ADZ83979.1 or ADZ84741.1) and (ADZ83979.1 or ADZ84742.1)